Pathway: Caprolactam degradation - Nocardia farcinica NCTC11134
KEGG pathway nfr00930
Organism: Nocardia farcinica NCTC11134 (Prokaryotes > Bacteria > Actinomycetota > Nocardia)
Derived from the reference map by orthology, which does not show that the pathway is active here.
Only part of this genome's gene assignments is listed here.
Class: Metabolism > Xenobiotics biodegradation and metabolism

Reactions
epsilon-Caprolactone => 6-Hydroxyhexanoic acid. epsilon-Caprolactone + H2O <=> 6-Hydroxyhexanoic acid (R03751, EC 3.1.1.83). Catalysed by epsilon-lactone hydrolase: mlhB_1 (ERS450000_00738).
5-Carboxy-2-pentenoyl-CoA => (3S)-3-Hydroxyadipyl-CoA. 5-Carboxy-2-pentenoyl-CoA + H2O <=> (3S)-3-Hydroxyadipyl-CoA (R06942, EC 4.2.1.17). Catalysed by enoyl-CoA hydratase: ERS450000_00673, echA8_8 (ERS450000_03074), ERS450000_05626; 3-hydroxyacyl-CoA dehydrogenase / enoyl-CoA hydratase / 3-hydroxybutyryl-CoA epimerase: fadB_2 (ERS450000_03958).
(3S)-3-Hydroxyadipyl-CoA => 3-Oxoadipyl-CoA. (3S)-3-Hydroxyadipyl-CoA + NAD+ <=> 3-Oxoadipyl-CoA + NADH + H+ (R06941, EC 1.1.1.35). Catalysed by 3-hydroxyacyl-CoA dehydrogenase / enoyl-CoA hydratase / 3-hydroxybutyryl-CoA epimerase: fadB_2.
Cyclohexane => Cyclohexanol. Cyclohexane + Oxygen + NADH + H+ <=> Cyclohexanol + NAD+ + H2O (R06945, EC 1.14.15.3). Catalysed by alkane 1-monooxygenase: alkB1_1 (ERS450000_00739), alkB (ERS450000_05310), alkB1_2 (ERS450000_05314).
